One subsystem of Path2Models BMID000000141517, a genome-scale metabolic model of Francisella tularensis subsp. novicida (strain U112): 12 reactions and 14 genes.
The model assigns no subsystems; reactions are grouped by the KEGG pathway of their KEGG reaction, so a group may be only a fragment of its pathway. Arrows are two-way because the pipeline did not curate directions.

1. alpha-D-Glucose 1-phosphate 1,6-phosphomutase, EC 5.4.2.10, 5.4.2.2, 5.4.2.5, 5.4.2.6, 5.4.2.8
   alpha-D-glucose 6-phosphate(2-) <=> alpha-D-glucose 1-phosphate(2-)  (intracellular)
   Genes: FTN_0514 or MetaCyc_GC4M_513_MONOMER

2. UTP:alpha-D-glucose-1-phosphate uridylyltransferase, EC 2.7.7.9
   H(+) + diphosphate(3-) + UDP-D-glucose(2-) <=> H(+) + UTP (3-) + alpha-D-glucose 1-phosphate(2-)  (intracellular)
   Genes: FTN_0729 or MetaCyc_GC4M_728_MONOMER

3. UDP-glucose:alpha-D-galactose-1-phosphate uridylyltransferase, EC 2.7.7.12
   alpha-D-galactose 1-phosphate(2-) + UDP-D-glucose(2-) <=> alpha-D-glucose 1-phosphate(2-) + UDP-alpha-D-galactose  (intracellular)
   Genes: FTN_0686 or MetaCyc_GC4M_685_MONOMER

4. UDP-glucose 4-epimerase, EC 5.1.3.2
   UDP-D-glucose(2-) <=> UDP-alpha-D-galactose  (intracellular)
   Genes: FTN_1219 or MetaCyc_GC4M_1218_MONOMER

5. UTP:alpha-D-galactose-1-phosphate uridylyltransferase, EC 2.7.7.10
   H(+) + diphosphate(3-) + UDP-alpha-D-galactose <=> H(+) + UTP (3-) + alpha-D-galactose 1-phosphate(2-)  (intracellular)
   Genes: FTN_0686

6. ATP:D-galactose 1-phosphotransferase, EC 2.7.1.6
   H(+) + alpha-D-galactose 1-phosphate(2-) + ADP <=> ATP + D-galactopyranose  (intracellular)
   Genes: FTN_0685

7. ATP:alpha-D-glucose 6-phosphotransferase, EC 2.7.1.1, 2.7.1.2
   H(+) + alpha-D-glucose 6-phosphate(2-) + ADP <=> ATP + alpha-D-glucose  (intracellular)
   Genes: FTN_0462 or FTN_0810

8. alpha-D-Glucose 6-phosphate phosphohydrolase, EC 3.1.3.9
   H2O + alpha-D-glucose 6-phosphate(2-) <=> phosphate + alpha-D-glucose  (intracellular)
   Genes: FTN_0462 or FTN_0810

9. Stachyose fructohydrolase, EC 3.2.1.26
   stachyose + H2O <=> beta-D-fructofuranose + manninotriose  (intracellular)
   Genes: FTN_0058

10. sucrose glucohydrolase, EC 3.2.1.10, 3.2.1.20, 3.2.1.26, 3.2.1.48
   sucrose + H2O <=> beta-D-fructofuranose + D-glucopyranose  (intracellular)
   Genes: FTN_0911

11. Raffinose fructohydrolase, EC 3.2.1.26
   H2O + raffinose <=> melibiose + beta-D-fructofuranose  (intracellular)
   Genes: FTN_0058

12. N-acetyl-D-galactosamine 6-phosphate amidohydrolase, EC 3.5.1.25
   H2O + N-acetyl-D-galactosamine 6-phosphate <=> acetate + D-galactosamine 6-phosphate  (intracellular)
   Genes: MetaCyc_GC4M_1148_MONOMER

Genes: FTN_0514, MetaCyc_GC4M_513_MONOMER, FTN_0462, FTN_0810, FTN_0729, MetaCyc_GC4M_728_MONOMER, FTN_0058, FTN_0911, FTN_1219, MetaCyc_GC4M_1218_MONOMER, FTN_0686, MetaCyc_GC4M_685_MONOMER, FTN_0685, MetaCyc_GC4M_1148_MONOMER

Subsystem: Galactose metabolism